KBase model GCF_000237085.1: genome-scale metabolic model of Acetivibrio clariflavus DSM 19732

The model has 963 reactions, 940 metabolites and 629 genes. Metabolites by compartment: cytosol 863, extracellular space 77.
The model file names no subsystems; reactions are grouped by the subsystem or pathway that their identifiers have in BiGG, VMH, KEGG or MetaCyc, so a group may be only a fragment of its pathway.

Subsystems (reactions, genes):
- Reactions with no subsystem: 218, 186
- Glycerophospholipid metabolism: 79, 10
- Exchange and demand reactions: 79, 0
- Transport: 48, 40
- Purine metabolism: 42, 32
- Pyrimidine metabolism: 39, 37
- Porphyrin and chlorophyll metabolism: 34, 28
- Fatty acid biosynthesis: 20, 24
- Phenylalanine, tyrosine and tryptophan biosynthesis: 19, 23
- Transport, Inner Membrane: 19, 34
- Cysteine and methionine metabolism: 17, 18
- Arginine and proline metabolism: 16, 11
- Glycolysis / Gluconeogenesis: 16, 21
- Folate biosynthesis: 13, 7
- Terpenoid backbone biosynthesis: 13, 9
- Nicotinate and nicotinamide metabolism: 13, 12
- Ubiquinone and other terpenoid-quinone biosynthesis: 13, 8
- Alanine, aspartate and glutamate metabolism: 12, 18
- Pantothenate and CoA biosynthesis: 11, 7
- Histidine metabolism: 11, 12
- Glycine, serine and threonine metabolism: 11, 14
- Amino sugar and nucleotide sugar metabolism: 11, 21
- Riboflavin metabolism: 9, 5
- Lysine biosynthesis: 9, 6
- Pentose phosphate pathway: 9, 13
- Inorganic Ion Transport and Metabolism: 8, 14
- Valine, leucine and isoleucine biosynthesis: 8, 7
- Pyruvate metabolism: 8, 15
- Cofactor and Prosthetic Group Biosynthesis: 7, 10
- Peptidoglycan biosynthesis: 7, 4
- Pentose and glucuronate interconversions: 7, 5
- Thiamine metabolism: 7, 6
- One carbon pool by folate: 7, 4
- Citrate cycle (TCA cycle): 6, 6
- Galactose metabolism: 6, 11
- Streptomycin biosynthesis: 5, 6
- Vitamin B6 metabolism: 5, 6
- Fatty acid elongation: 5, 1
- Valine, leucine and isoleucine degradation: 5, 2
- Fructose and mannose metabolism: 4, 6
- Oxidative Phosphorylation: 4, 3
- Glyoxylate and dicarboxylate metabolism: 4, 6
- Propanoate metabolism: 4, 6
- beta-Alanine metabolism: 4, 4
- Starch and sucrose metabolism: 3, 5
- Phenylalanine metabolism: 3, 4
- D-Glutamine and D-glutamate metabolism: 3, 3
- Fatty Acid Degradation: 3, 1
- Lysine degradation: 2, 1
- Cysteine Metabolism: 2, 4
- Methane metabolism: 2, 3
- Tryptophan metabolism: 2, 2
- Taurine and hypotaurine metabolism: 2, 2
- Carbon fixation in photosynthetic organisms: 2, 7
- Sulfur metabolism: 2, 1
- superpathway of chorismate metabolism: 2, 1
- Butanoate metabolism: 2, 9
- Glutathione metabolism: 2, 4
- adenosylcobalamin biosynthesis II (aerobic): 2, 2
- D-Alanine metabolism: 2, 1
- Nitrogen metabolism: 2, 4
- long-chain fatty acid activation: 2, 8
- Glycerolipid metabolism: 2, 4
- Alternate Carbon Metabolism: 1, 1
- (aminomethyl)phosphonate degradation: 1, 1
- Transport, Vacuolar: 1, 0
- Purine and Pyrimidine Biosynthesis: 1, 2
- poly(ribitol phosphate) wall teichoic acid biosynthesis I (B. subtilis): 1, 1
- Transport, Outer Membrane Porin: 1, 1
- Teichoic acid biosynthesis: 1, 1
- superpathway of phospholipid biosynthesis I (bacteria): 1, 2
- Peptidoglycan Metabolism: 1, 1
- superoxide radicals degradation: 1, 1
- Biotin metabolism: 1, 1
- rubber biosynthesis: 1, 1
- ATP biosynthesis: 1, 5
- ophiobolin F biosynthesis: 1, 1
- enterobacterial common antigen biosynthesis: 1, 1
- Quinone Biosynthesis: 1, 1
- Methionine and cysteine metabolism: 1, 1
- Central Metabolism: 1, 4
- Channel-type facilitator: 1, 4
- Nucleotide Metabolism: 1, 1
- superpathway of histidine, purine, and pyrimidine biosynthesis: 1, 2
- sedoheptulose bisphosphate bypass: 1, 2
- Fatty acid activation: 1, 8
- L-leucine degradation I: 1, 0
- Valine, leucine, and isoleucine metabolism: 1, 0
- Fatty Acid Metabolism: 1, 0
- L-isoleucine degradation I: 1, 0
- Transport, extracellular: 1, 0
- L-lysine biosynthesis I: 1, 0

Biomass reaction GramPositiveBiomass auto biomass: 41.2914 ATP + 0.00793966 NAD + 0.00793966 NADP + 0.00793966 CoA + 0.00793966 FAD + 0.00793966 Pyridoxal phosphate + 0.00793966 S-Adenosyl-L-methionine + 0.261005 L-Glutamate + 0.00793966 Heme + 0.00793966 Mn2+ + 0.409331 Glycine + 0.00793966 Zn2+ + 0.267561 L-Alanine + 0.0424026 GTP + 0.323695 L-Lysine + 0.148326 L-Aspartate + 0.00793966 GSH + 0.00793966 Sulfate + 0.193398 L-Arginine + 0.0261242 CTP + 0.261005 L-Glutamine + 0.216753 L-Serine + 0.00793966 TPP + 0.00793966 Cu2+ + 0.113498 L-Methionine + 0.0282247 UTP + 0.00793966 Ca2+ + 0.0544956 L-Tryptophan + 0.176189 L-Phenylalanine + 41.257 H+ + 0.11104 L-Tyrosine + 0.056954 L-Cysteine + 0.00793966 Tetrahydrofolate + 0.00793966 Cl- + 0.34746 L-Leucine + 0.0172821 dATP + 0.00793966 Putrescine + 0.0819482 L-Histidine + 0.161028 L-Proline + 0.148326 L-Asparagine + 0.00793966 Co2+ + 0.307716 L-Valine + 0.186842 L-Threonine + 0.00793966 Calomide + 0.00793966 10-Formyltetrahydrofolate + 0.00793966 K+ + 0.00793966 Riboflavin + 0.00959522 dGTP + 0.00793966 Mg + 0.00793966 Spermidine + 0.270429 L-Isoleucine + 0.00793966 5-Methyltetrahydrofolate + 0.00959522 dCTP + 0.0172821 TTP + 0.00793966 Siroheme + 0.00180606 Bactoprenyl diphosphate + 0.00793966 Fe2+ + 0.00793966 fe3 + 0.00180606 tcam + 0.00793966 ACP + 0.00793966 2-Demethylmenaquinone 8 + 0.00793966 Menaquinone 8 + 0.00858713 phosphatidylethanolamine dioctadecanoyl + 0.00858713 Phosphatidylglycerol dioctadecanoyl + 0.00793966 Ubiquinone-8 + 0.00180606 Peptidoglycan polymer (n subunits) + 0.00180606 glycerol teichoic acid (n=45), linked, unsubstituted + 0.00180606 glycerol teichoic acid (n=45), linked, D-ala substituted + 0.00180606 glycerol teichoic acid (n=45), linked, glucose substituted + 0.00858713 Diisoheptadecanoylphosphatidylethanolamine + 0.00858713 Dianteisoheptadecanoylphosphatidylethanolamine + 0.00858713 Diisoheptadecanoylphosphatidylglycerol + 0.00858713 Dianteisoheptadecanoylphosphatidylglycerol + 0.00180606 Stearoyllipoteichoic acid (n=24), linked, unsubstituted + 0.00180606 Isoheptadecanoyllipoteichoic acid (n=24), linked, unsubstituted + 0.00180606 Anteisoheptadecanoyllipoteichoic acid (n=24), linked, unsubstituted + 0.00180606 Stearoyllipoteichoic acid (n=24), linked, glucose substituted + 0.00180606 Isoheptadecanoyllipoteichoic acid (n=24), linked, glucose substituted + 0.00180606 Anteisoheptadecanoyllipoteichoic acid (n=24), linked, glucose substituted + 0.00180606 Stearoyllipoteichoic acid (n=24), linked, N-acetyl-D-glucosamine + 0.00180606 Isoheptadecanoyllipoteichoic acid (n=24), linked, N-acetyl-D-glucosamine + 0.00180606 Anteisoheptadecanoyllipoteichoic acid (n=24), linked, N-acetyl-D-glucosamine + 0.00180606 Stearoyllipoteichoic acid (n=24), linked, D-alanine substituted + 0.00180606 Isoheptadecanoyllipoteichoic acid (n=24), linked, D-alanine substituted + 0.00180606 Anteisoheptadecanoyllipoteichoic acid (n=24), linked, D-alanine substituted + 0.00858713 Stearoylcardiolipin (B. subtilis) + 0.00858713 Isoheptadecanoylcardiolipin (B. subtilis) + 0.00858713 Anteisoheptadecanoylcardiolipin (B. subtilis) + Protein biosynthesis + DNA replication + RNA transcription => 45.354 H2O + 41.257 ADP + 41.2491 Phosphate + 0.184901 PPi + 0.00793966 Dimethylbenzimidazole + 0.00793966 Cobinamide + Biomass + 0.00793966 apo-ACP + 0.00722423 Peptidoglycan polymer (n-1 subunits)